One subsystem of JX_bin_12_pep (JianfengLiu1/Biohydrogen_GEMs_iMeta), a genome-scale metabolic model of an organism or community that the file does not name: 10 reactions and 8 genes.
The model file names no subsystems; reactions are grouped by the subsystem or pathway that their identifiers have in BiGG, VMH, KEGG or MetaCyc, so a group may be only a fragment of its pathway.

reaction | equation | compartment | EC | gene rule | PMID
L-arginine transport via ABC system | L-Arginine [extracellular space] + ATP [cytosol] + H2O [cytosol] => ADP [cytosol] + L-Arginine [cytosol] + H+ [cytosol] + Phosphate [cytosol] | several | 3.6.3.21 | JX_bin_12_GM000318 or JX_bin_12_GM000320 or JX_bin_12_GM000519 | -
L-asparagine transport via ABC system | L-Asparagine [extracellular space] + ATP [cytosol] + H2O [cytosol] => ADP [cytosol] + L-Asparagine [cytosol] + H+ [cytosol] + Phosphate [cytosol] | several | - | JX_bin_12_GM000318 or JX_bin_12_GM000519 | -
Glycine transport via ABC system | ATP [cytosol] + Glycine [extracellular space] + H2O [cytosol] => ADP [cytosol] + Glycine [cytosol] + H+ [cytosol] + Phosphate [cytosol] | several | - | JX_bin_12_GM000318 or JX_bin_12_GM000519 | -
L-lysine transport via ABC system | ATP [cytosol] + H2O [cytosol] + L-Lysine [extracellular space] => ADP [cytosol] + H+ [cytosol] + L-Lysine [cytosol] + Phosphate [cytosol] | several | 3.6.3.21 | JX_bin_12_GM000318 or JX_bin_12_GM000519 | -
NAabc | ATP [cytosol] + H2O [cytosol] + Sodium [extracellular space] => ADP [cytosol] + H+ [cytosol] + Sodium [cytosol] + Phosphate [cytosol] | several | - | JX_bin_12_GM000564 | -
PHEabc | ATP [cytosol] + H2O [cytosol] + L-Phenylalanine [extracellular space] => ADP [cytosol] + H+ [cytosol] + L-Phenylalanine [cytosol] + Phosphate [cytosol] | several | - | JX_bin_12_GM000318 or JX_bin_12_GM000519 | -
L-serine transport via ABC system | ATP [cytosol] + H2O [cytosol] + L-Serine [extracellular space] => ADP [cytosol] + H+ [cytosol] + Phosphate [cytosol] + L-Serine [cytosol] | several | - | JX_bin_12_GM000318 or JX_bin_12_GM000519 | -
L-threonine transport via ABC system | ATP [cytosol] + H2O [cytosol] + L-Threonine [extracellular space] => ADP [cytosol] + H+ [cytosol] + Phosphate [cytosol] + L-Threonine [cytosol] | several | - | JX_bin_12_GM000318 or JX_bin_12_GM000519 or (JX_bin_12_GM000017 and JX_bin_12_GM000952 and JX_bin_12_GM000953 and JX_bin_12_GM000955) | -
TRPabc | ATP [cytosol] + H2O [cytosol] + L-Tryptophan [extracellular space] => ADP [cytosol] + H+ [cytosol] + Phosphate [cytosol] + L-Tryptophan [cytosol] | several | - | JX_bin_12_GM000318 or JX_bin_12_GM000519 | -
TYRabc | ATP [cytosol] + H2O [cytosol] + L-Tyrosine [extracellular space] => ADP [cytosol] + H+ [cytosol] + Phosphate [cytosol] + L-Tyrosine [cytosol] | several | - | JX_bin_12_GM000318 or JX_bin_12_GM000519 | -

Genes: JX_bin_12_GM000318, JX_bin_12_GM000320, JX_bin_12_GM000519, JX_bin_12_GM000564, JX_bin_12_GM000017, JX_bin_12_GM000952, JX_bin_12_GM000953, JX_bin_12_GM000955

Subsystem: ATP-driven transport